GCA_003479805.1 (dienerlab/2026_strain_course): glycine betaine degradation III
Organism: an organism or community that the file does not name
3 reactions and 1 gene.

1. 2-iminopropanoate deaminase, EC 3.5.99.10
   H2O + 2-iminiopropanoate => NH3 + Pyruvate  (cytosol)

2. 5,10-Methylenetetrahydrofolate:glycine hydroxymethyltransferase, EC 2.1.2.1
   H2O + Glycine + 5-10-Methylenetetrahydrofolate <=> L-Serine + Tetrahydrofolate  (cytosol)
   Genes: QUHV01000003_1_18
   KEGG R00945; MetaNetX MNXR100142

3. 5,10-methylenetetrahydromethanopterin:glycine hydroxymethyltransferase, EC 2.1.2.1
   L-Serine + H4MPT => H2O + Glycine + 5,10-Methylenetetrahydromethanopterin  (cytosol)
   Genes: QUHV01000003_1_18 Closed in the default model.